A KEGG organism pathway
Organism: Vibrio sp. BS-M-Sm-2
The steps and any description are KEGG's general ones. This genome's genes are matched to them by orthology.
Only part of this genome's gene assignments is listed here.

Reaction sequence 1 (genes listed for only part of it)
1) L-Glutamate => N-Acetyl-L-glutamate. Acetyl-CoA + L-Glutamate <=> CoA + N-Acetyl-L-glutamate (R00259, EC 2.3.1.1). Catalysed by amino-acid N-acetyltransferase: argA (ACJ3Y0_05015).
2) N-Acetyl-L-glutamate => N-Acetyl-L-glutamate 5-phosphate. ATP + N-Acetyl-L-glutamate <=> ADP + N-Acetyl-L-glutamate 5-phosphate (R02649, EC 2.7.2.8). Catalysed by acetylglutamate kinase: argB (ACJ3Y0_09970).
3) N-Acetyl-L-glutamate 5-phosphate => N-Acetyl-L-glutamate 5-semialdehyde. N-Acetyl-L-glutamate 5-semialdehyde + Orthophosphate + NADP+ <=> N-Acetyl-L-glutamate 5-phosphate + NADPH + H+ (R03443, EC 1.2.1.38). Catalysed by N-acetyl-gamma-glutamyl-phosphate reductase: argC (ACJ3Y0_09965).
4) N-Acetyl-L-glutamate 5-semialdehyde => N-Acetylornithine. Reaction R02283.
5) N-Acetylornithine => L-Ornithine. Reaction R00669 or R02282.

Further reactions
Urea => Ammonia + HCO3-. Urea + 2 H2O <=> HCO3- + 2 Ammonia (R13420, EC 3.5.1.5). Catalysed by urease subunit alpha: ureC (ACJ3Y0_05410).

Name of this pathway: Arginine biosynthesis - Vibrio sp. BS-M-Sm-2
KEGG pathway vibr00220
Class: Metabolism > Amino acid metabolism
